One subsystem of ModelinRefCondition_hisp_c (bgoli/cbmpy-dev), a genome-scale metabolic model of an organism or community that the file does not name: 11 reactions.
The model file names no subsystems; reactions are grouped by the subsystem or pathway that their identifiers have in BiGG, VMH, KEGG or MetaCyc, so a group may be only a fragment of its pathway.

1. Mehler reaction, EC 1.6.3.2
   H+ + 0.5 O2 + Nicotinamide adenine dinucleotide phosphate - reduced → H2O + Nicotinamide adenine dinucleotide phosphate  (cytosol)

2. photosystem I (ferrocytochrome)
   2 Ferrocytochrome c6 [thylakoid lumen] + 2 Oxidized ferredoxin [cytosol] + 2 Photon [cytosol] → 2 Ferricytochrome c6 [thylakoid lumen] + 2 Reduced ferredoxin [cytosol]

3. ferredoxin---NADP+ reductase, EC 1.18.1.2
   H+ + Nicotinamide adenine dinucleotide phosphate + 2 Reduced ferredoxin ⇌ Nicotinamide adenine dinucleotide phosphate - reduced + 2 Oxidized ferredoxin  (cytosol)

4. photosystem I (plastocyanin)
   2 Plastocyanin(Cu+) [thylakoid lumen] + 2 Oxidized ferredoxin [cytosol] + 2 Photon [cytosol] → 2 Plastocyanin(Cu2+) [thylakoid lumen] + 2 Reduced ferredoxin [cytosol]

5. Cyclic Electron Flow
   2 H+ [cytosol] + Plastoquinone [thylakoid lumen] + 2 Reduced ferredoxin [cytosol] → Plastoquinol [thylakoid lumen] + 2 Oxidized ferredoxin [cytosol]

6. cytochrome oxidase bd (plastocianine-8_ 2 protons) (lumen)
   Plastoquinol + 0.5 O2 → Plastoquinone + H2O  (thylakoid lumen)

7. photosystem II
   2 H+ [cytosol] + Plastoquinone [thylakoid lumen] + H2O [thylakoid lumen] + 2 Photon [cytosol] → 2 H+ [thylakoid lumen] + Plastoquinol [thylakoid lumen] + 0.5 O2 [thylakoid lumen]

8. cytochrome b6/f complex
   2 H+ [cytosol] + Plastoquinol [thylakoid lumen] + 2 Plastocyanin(Cu2+) [thylakoid lumen] → 4 H+ [thylakoid lumen] + Plastoquinone [thylakoid lumen] + 2 Plastocyanin(Cu+) [thylakoid lumen]

9. cytochrome c oxidase, synechocystis (2 protons)
   4 H+ [cytosol] + 2 Plastocyanin(Cu+) [thylakoid lumen] + 0.5 O2 [thylakoid lumen] → 2 H+ [thylakoid lumen] + 2 Plastocyanin(Cu2+) [thylakoid lumen] + H2O [thylakoid lumen]

10. cytochrome b6/f complex
   2 H+ [cytosol] + 2 Ferricytochrome c6 [thylakoid lumen] + Plastoquinol [thylakoid lumen] → 4 H+ [thylakoid lumen] + 2 Ferrocytochrome c6 [thylakoid lumen] + Plastoquinone [thylakoid lumen]

11. cytochrome c oxidase, synechocystis (2 protons)
   4 H+ [cytosol] + 2 Ferrocytochrome c6 [thylakoid lumen] + 0.5 O2 [thylakoid lumen] → 2 H+ [thylakoid lumen] + 2 Ferricytochrome c6 [thylakoid lumen] + H2O [thylakoid lumen]

Subsystem: Photosynthesis